MetaCyc:L-glutamate degradation IV in an organism or community that the file does not name
Subsystem of Model Exported from COBRA Toolbox (emilpaulitz/PCM), a genome-scale metabolic model of an organism or community that the file does not name. It holds 3 reactions.

reaction | equation | compartment | EC | gene rule | PMID
succinate-semialdehyde:NAD+ oxidoreductase | H2O, water + Nicotinamide adenine dinucleotide + Succinate semialdehyde → Nicotinamide adenine dinucleotide - reduced + H+, proton + Succinate | chloroplast | 1.2.1.16, 1.2.1.24 | - | -
4-aminobutanoate:2-oxoglutarate aminotransferase | alpha-Ketoglutarate, 2-Oxoglutarate + H+, proton + 4-Aminobutanoate ⇌ Glutamate + Succinate semialdehyde | chloroplast | 2.6.1.19 | - | -
L-glutamate 1-carboxy-lyase (4-aminobutanoate-forming) | Glutamate + H+, proton → CO2, carbon dioxide + 4-Aminobutanoate | chloroplast | 4.1.1.15 | - | -